Shewanella_SEED_model (YongNie-PKU/GSMM-models): Terpenoid backbone biosynthesis
Organism: an organism or community that the file does not name
13 reactions and 9 genes.
The model file names no subsystems; reactions are grouped by the subsystem or pathway that their identifiers have in BiGG, VMH, KEGG or MetaCyc, so a group may be only a fragment of its pathway.

reaction | equation | compartment | EC | gene rule | PMID
dimethyallyl diphosphate:NADP+ oxidoreductase | NADPH + H+ + 1-Hydroxy-2-methyl-2-butenyl 4-diphosphate → H2O + NADP + DMAPP | cytosol_0 | 1.17.1.2 | ABI40025.1 | -
Dimethylallyl-diphosphate:isopentenyl-diphosphate | Isopentenyldiphosphate + DMAPP → PPi + H+ + Geranyldiphosphate | cytosol_0 | 2.5.1.1 | ABI37974.1 and unknown gene and ABI39801.1 and unknown gene | -
Geranyl-diphosphate:isopentenyl-diphosphate geranyltrans-transferase | Isopentenyldiphosphate + Geranyldiphosphate → PPi + H+ + Farnesyldiphosphate | cytosol_0 | 2.5.1.10 | (ABI39801.1 and unknown gene and ABI37974.1 and unknown gene) or ABI39801.1 | -
trans trans Farnesyl diphosphate isopentenyl diphosphate farnesyltranstransferase | Isopentenyldiphosphate + Farnesyldiphosphate → PPi + H+ + Geranylgeranyl diphosphate | cytosol_0 | 2.5.1.29 | ABI37974.1 | -
Undecaprenyl diphosphate synthase | 8 Isopentenyldiphosphate + Farnesyldiphosphate ⇌ 8 PPi + 8 H+ + Bactoprenyl diphosphate | cytosol_0 | 2.5.1.31 | ABI39708.1 | -
1-Deoxy-D-xylulose-5-phosphate isomeroreductase | NADP + 2-C-methyl-D-erythritol4-phosphate ⇌ NADPH + H+ + 1-deoxy-D-xylulose5-phosphate | cytosol_0 | 1.1.1.267 | ABI39706.1 | -
1-hydroxy-2-methyl-2-(E)-butenyl 4-diphosphate reductase (dmpp) | NADH + H+ + 1-Hydroxy-2-methyl-2-butenyl 4-diphosphate → H2O + NAD + DMAPP | cytosol_0 | 1.17.1.2 | ABI40025.1 | -
ATP:(R)-mevalonate 5-phosphotransferase | ATP + Mevalonic acid ⇌ ADP + H+ + 5-phosphomevalonate | cytosol_0 | 2.7.1.36 | ABI37148.1 | -
isopentenyl diphosphate NAD plus oxidoreductase | NADH + H+ + 1-Hydroxy-2-methyl-2-butenyl 4-diphosphate → H2O + NAD + Isopentenyldiphosphate | cytosol_0 | 1.17.1.2 | ABI40025.1 | -
CTP: 2-C-Methyl-D-erythritol 4-phosphate cytidylyltransferase | CTP + 2-C-methyl-D-erythritol4-phosphate ⇌ PPi + 4--cytidine5-diphospho-2-C-methyl-D-erythritol | cytosol_0 | 2.7.7.60 | ABI38197.1 | -
ATP 4 Cytidine 5 diphospho 2 C methyl D erythritol 2 phosphotransferase | ATP + 4--cytidine5-diphospho-2-C-methyl-D-erythritol ⇌ ADP + H+ + 2-phospho-4--cytidine5-diphospho-2-C-methyl-D-erythritol | cytosol_0 | 2.7.1.148 | ABI40242.1 | -
2 Phospho 4 cytidine 5 diphospho 2 C methyl D erythritol CMP lyase cyclizing | 2-phospho-4--cytidine5-diphospho-2-C-methyl-D-erythritol ⇌ CMP + 2-C-methyl-D-erythritol2-4-cyclodiphosphate | cytosol_0 | 4.6.1.12 | ABI38198.1 | -
isopentenyl-diphosphate:NAD(P)+ oxidoreductase | NADPH + H+ + 1-Hydroxy-2-methyl-2-butenyl 4-diphosphate → H2O + NADP + Isopentenyldiphosphate | cytosol_0 | 1.17.1.2 | ABI40025.1 | -

Genes: ABI40025.1, ABI37974.1, ABI39706.1, ABI38198.1, ABI40242.1, ABI37148.1, ABI38197.1, ABI39801.1, ABI39708.1